bin_007 (David-Lee86/min-com-choc): thiamine diphosphate biosynthesis III (Staphylococcus)
Organism: an organism or community that the file does not name
3 reactions and 3 genes.

1. 2-methyl-4-amino-5-hydroxymethylpyrimidine-diphosphate:2-(2-carboxy-4-methylthiazol-5-yl)ethyl phosphate 2-methyl-4-aminopyrimidine-5-methenyltransferase (RXN-12610)
   2-(2-carboxy-4-methylthiazol-5-yl)ethyl phosphate + 4-amino-2-methyl-5-(diphosphooxymethyl)pyrimidine + 2 H+ → thiamine phosphate + CO2 + diphosphate  (cytosol)
   Genes: bin_007_contig28_387411_387755_+

2. acid phosphatase (RXNQT-4191)
   thiamine phosphate + H2O → thiamine + phosphate  (cytosol)
   Genes: (bin_007_contig11_109312_109731_-) or (bin_007_contig11_108580_109188_-)

3. ATP:thiamin pyrophosphotransferase (THIAMIN-PYROPHOSPHOKINASE-RXN)
   thiamine + ATP → H+ + thiamine diphosphate + AMP  (cytosol)